# Metabolic pathways - Zobellia laminariae (part 3 of 5)
KEGG pathway zla01100
Organism: Zobellia laminariae (Prokaryotes > Bacteria > Bacteroidota > Zobellia)
Derived from the reference map by orthology, which does not show that the pathway is active here.
Only part of this genome's gene assignments is listed here.

Ornithine-ammonia cycle (module M00978, partly present)
Step 2: L-Glutamine <=> Carbamoyl phosphate. 2 ATP + L-Glutamine + HCO3- + H2O <=> 2 ADP + Orthophosphate + L-Glutamate + Carbamoyl phosphate (R00575, EC 6.3.5.5). Catalysed by carbamoyl-phosphate synthase large subunit: Q5W13_05485, carB (Q5W13_16855); carbamoyl-phosphate synthase small subunit: carA (Q5W13_12560).
Step 3: Carbamoyl phosphate <=> L-Citrulline. Reaction R01398.
Step 4: L-Citrulline <=> N-(L-Arginino)succinate. Reaction R01954.
Step 5: N-(L-Arginino)succinate <=> L-Arginine. Reaction R01086 (argH), as in step 8 of module M00845.
Step 6: L-Arginine <=> CO2 + Ammonia. Reaction R13308.

Serine biosynthesis, glycerate-3P => serine (module M00020, partly present)
Step 1: 3-Phospho-D-glycerate <=> 3-Phosphonooxypyruvate. 3-Phospho-D-glycerate + NAD+ <=> 3-Phosphonooxypyruvate + NADH + H+ (R01513, EC 1.1.1.95). Catalysed by D-3-phosphoglycerate dehydrogenase / 2-oxoglutarate reductase: Q5W13_06535, Q5W13_19390.
Step 2: 3-Phosphonooxypyruvate <=> O-Phospho-L-serine. O-Phospho-L-serine + 2-Oxoglutarate <=> 3-Phosphonooxypyruvate + L-Glutamate (R04173, EC 2.6.1.52). Catalysed by phosphoserine aminotransferase: serC (Q5W13_19395).
Step 3: O-Phospho-L-serine <=> L-Serine. Reaction R00582.

Polyamine biosynthesis, arginine => agmatine => putrescine => spermidine (module M00133, partly present)
Step 1: L-Arginine <=> Agmatine. L-Arginine <=> Agmatine + CO2 (R00566, EC 4.1.1.19). Catalysed by arginine decarboxylase: Q5W13_09975.
Step 2: Agmatine <=> Putrescine. Agmatine + H2O <=> Putrescine + Urea (R01157, EC 3.5.3.11). Catalysed by agmatinase: speB (Q5W13_09980), Q5W13_18360.
Step 3: New starting compound: S-Adenosyl-L-methionine <=> S-Adenosylmethioninamine. Reaction R00178.
Step 4: S-Adenosylmethioninamine + Putrescine <=> Spermidine. Reaction R01920.

Propanoyl-CoA metabolism, propanoyl-CoA => succinyl-CoA (module M00741, partly present)
Step 1: Propanoyl-CoA <=> (S)-Methylmalonyl-CoA. Reaction R01859.
Step 2: (S)-Methylmalonyl-CoA <=> (R)-Methylmalonyl-CoA. (R)-Methylmalonyl-CoA <=> (S)-Methylmalonyl-CoA (R02765, EC 5.1.99.1). Catalysed by methylmalonyl-CoA/ethylmalonyl-CoA epimerase: Q5W13_06490, mce (Q5W13_08180).
Step 3: (R)-Methylmalonyl-CoA <=> Succinyl-CoA (R00833, EC 5.4.99.2). Catalysed by methylmalonyl-CoA mutase: Q5W13_05455.

Glycogen degradation, glycogen => glucose-6P (module M00855, partly present)
Step 1: Starch <=> D-Glucose 1-phosphate. Starch + Orthophosphate <=> Amylose + D-Glucose 1-phosphate (R02111, EC 2.4.1.1). Catalysed by glycogen phosphorylase: glgP (Q5W13_09775).
Step 2: D-Glucose 1-phosphate <=> D-Glucose 6-phosphate (R08639, EC 5.4.2.2). Catalysed by phosphoglucomutase: Q5W13_16775.

Lipoic acid biosynthesis, plants and bacteria, octanoyl-ACP => dihydrolipoyl-E2/H (module M00881, partly present)
Step 1: Octanoyl-[acp] <=> [Lipoyl-carrier protein E2]-N6-octanoyl-L-lysine. Reaction R12427.
Step 2: [Lipoyl-carrier protein E2]-N6-octanoyl-L-lysine <=> Enzyme N6-(dihydrolipoyl)lysine. [Lipoyl-carrier protein E2]-N6-octanoyl-L-lysine + [Fe-S] cluster scaffold protein carrying a [4Fe-4S]2+ cluster + 2 S-Adenosyl-L-methionine + 2 Reduced [2Fe-2S] ferredoxin + 8 H+ <=> Enzyme N6-(dihydrolipoyl)lysine + [Fe-S] cluster scaffold protein + 2 Hydrogen sulfide + 4 Fe2+ + 2 L-Methionine + 2 5'-Deoxyadenosine + 2 Oxidized [2Fe-2S] ferredoxin (R12423, EC 2.8.1.8). Catalysed by lipoyl synthase: lipA (Q5W13_03355).
Step 3: From the substrate of step 1: Octanoyl-[acp] <=> [Glycine cleavage system H]-N6-octanoyl-L-lysine. Reaction R12428.
Step 4: [Glycine cleavage system H]-N6-octanoyl-L-lysine <=> Dihydrolipoylprotein. [Glycine cleavage system H]-N6-octanoyl-L-lysine + [Fe-S] cluster scaffold protein carrying a [4Fe-4S]2+ cluster + 2 S-Adenosyl-L-methionine + 2 Reduced [2Fe-2S] ferredoxin + 8 H+ <=> Dihydrolipoylprotein + [Fe-S] cluster scaffold protein + 2 Hydrogen sulfide + 4 Fe2+ + 2 L-Methionine + 2 5'-Deoxyadenosine + 2 Oxidized [2Fe-2S] ferredoxin (R12424, EC 2.8.1.8). Catalysed by lipoyl synthase: lipA.

Hydroxyproline degradation, trans-4-hydroxy-L-proline => 2-oxoglutarate (module M00948, partly present)
Step 1: Hydroxyproline <=> cis-4-Hydroxy-D-proline (R03296, EC 5.1.1.8). Catalysed by 4-hydroxyproline epimerase: Q5W13_18810.
Step 2: cis-4-Hydroxy-D-proline <=> 1-Pyrroline-4-hydroxy-2-carboxylate. Reaction R11428.
Step 3: 1-Pyrroline-4-hydroxy-2-carboxylate <=> 2,5-Dioxopentanoate. Reaction R02280.
Step 4: 2,5-Dioxopentanoate <=> 2-Oxoglutarate. 2,5-Dioxopentanoate + NADP+ + H2O <=> 2-Oxoglutarate + NADPH + H+ (R00264, EC 1.2.1.26). Catalysed by 2,5-dioxopentanoate dehydrogenase: Q5W13_18805.

UDP-GalNAcA biosynthesis, UDP-GlcNAc => UDP-GalNAcA (module M01036, partly present)
Step 1: UDP-N-acetyl-alpha-D-glucosamine <=> UDP-N-acetyl-2-amino-2-deoxy-D-glucuronate. Reaction R00421.
Step 2: UDP-N-acetyl-2-amino-2-deoxy-D-glucuronate <=> UDP-N-acetyl-D-galactosaminuronic acid (R08706, EC 5.1.3.45). Catalysed by UDP-N-acetylglucosamine/UDP-N-acetyl-alpha-D-glucosaminouronate 4-epimerase: Q5W13_23465.
Step 3: From the substrate of step 1: UDP-N-acetyl-alpha-D-glucosamine <=> UDP-N-acetyl-D-galactosamine (R00418, EC 5.1.3.7). Catalysed by UDP-N-acetylglucosamine/UDP-N-acetyl-alpha-D-glucosaminouronate 4-epimerase: Q5W13_23465.
Step 4: UDP-N-acetyl-D-galactosamine <=> UDP-N-acetyl-D-galactosaminuronic acid. Reaction R06894.

Zeaxanthin biosynthesis, lycopene => beta-carotene => zeaxanthin (module M01045, partly present)
Step 1: Lycopene <=> gamma-Carotene. Reaction R05341.
Step 2: gamma-Carotene <=> beta-Carotene. Reaction R03824.
Step 3: beta-Carotene => beta-Cryptoxanthin. beta-Carotene + 2 Reduced ferredoxin + H+ + Oxygen <=> beta-Cryptoxanthin + 2 Oxidized ferredoxin + H2O (R07558, EC 1.14.15.24). Catalysed by beta-carotene 3-hydroxylase: Q5W13_14890.
Step 4: beta-Cryptoxanthin => Zeaxanthin. beta-Cryptoxanthin + 2 Reduced ferredoxin + H+ + Oxygen <=> Zeaxanthin + 2 Oxidized ferredoxin + H2O (R07559, EC 1.14.15.24). Catalysed by beta-carotene 3-hydroxylase: Q5W13_14890.

Further reactions
  Acetyl-CoA <=> Malonyl-CoA. ATP + Acetyl-CoA + HCO3- <=> ADP + Orthophosphate + Malonyl-CoA (R00742, EC 6.4.1.2). Catalysed by acetyl-CoA carboxylase, biotin carboxylase subunit: accC (Q5W13_07900); acetyl-CoA carboxylase biotin carboxyl carrier protein: accB (Q5W13_07905).
  Succinate <=> Fumarate. Quinone + Succinate <=> Hydroquinone + Fumarate (R02164, EC 1.3.5.1). Catalysed by succinate dehydrogenase iron-sulfur subunit: Q5W13_08995; succinate dehydrogenase cytochrome b subunit: Q5W13_08985, Q5W13_22540.
  OPC8-CoA <=> trans-2-Enoyl-OPC8-CoA. OPC8-CoA + FAD <=> trans-2-Enoyl-OPC8-CoA + FADH2 (R07888, EC 1.3.3.6). Catalysed by acyl-CoA oxidase: Q5W13_11800.
  3-Oxo-OPC8-CoA <=> OPC6-CoA. OPC6-CoA + Acetyl-CoA <=> CoA + 3-Oxo-OPC8-CoA (R07891, EC 2.3.1.16). Catalysed by acetyl-CoA acyltransferase: Q5W13_16705.
  OPC6-CoA <=> trans-2-Enoyl-OPC6-CoA. OPC6-CoA + FAD <=> trans-2-Enoyl-OPC6-CoA + FADH2 (R07892, EC 1.3.3.6). Catalysed by acyl-CoA oxidase: Q5W13_11800.
  3-Oxo-OPC6-CoA <=> OPC4-CoA. OPC4-CoA + Acetyl-CoA <=> CoA + 3-Oxo-OPC6-CoA (R07895, EC 2.3.1.16). Catalysed by acetyl-CoA acyltransferase: Q5W13_16705.
  OPC4-CoA <=> trans-2-Enoyl-OPC4-CoA. OPC4-CoA + FAD <=> trans-2-Enoyl-OPC4-CoA + FADH2 (R07896, EC 1.3.3.6). Catalysed by acyl-CoA oxidase: Q5W13_11800.
  3-Oxo-OPC4-CoA <=> (+)-7-Isojasmonic acid CoA. (+)-7-Isojasmonic acid CoA + Acetyl-CoA <=> CoA + 3-Oxo-OPC4-CoA (R07899, EC 2.3.1.16). Catalysed by acetyl-CoA acyltransferase: Q5W13_16705.
  (2S)-Ethylmalonyl-CoA <=> (2R)-Ethylmalonyl-CoA (R09979, EC 5.1.99.1). Catalysed by methylmalonyl-CoA/ethylmalonyl-CoA epimerase: Q5W13_06490, mce.
  2-Oxoglutarate <=> L-Glutamate. L-Glutamate + NADP+ + H2O <=> 2-Oxoglutarate + Ammonia + NADPH + H+ (R00248, EC 1.4.1.4). Catalysed by glutamate dehydrogenase (NADP+): gdhA (Q5W13_07130).
  5'-Methylthioadenosine <=> 5-Methylthio-D-ribose. 5'-Methylthioadenosine + H2O <=> Adenine + 5-Methylthio-D-ribose (R01401, EC 3.2.2.9). Catalysed by adenosylhomocysteine nucleosidase: Q5W13_20265.
  5-Methylthio-D-ribose <=> S-Methyl-5-thio-D-ribose 1-phosphate. ATP + 5-Methylthio-D-ribose <=> ADP + S-Methyl-5-thio-D-ribose 1-phosphate (R04143, EC 2.7.1.100). Catalysed by 5-methylthioribose kinase: Q5W13_05860.
  Geranylgeranyl diphosphate <=> Prephytoene diphosphate. 2 Geranylgeranyl diphosphate <=> Diphosphate + Prephytoene diphosphate (R02065, EC 2.5.1.32). Catalysed by 15-cis-phytoene synthase: Q5W13_14895.
  Prephytoene diphosphate <=> 15-cis-Phytoene. Prephytoene diphosphate <=> Diphosphate + 15-cis-Phytoene (R04218, EC 2.5.1.32). Catalysed by 15-cis-phytoene synthase: Q5W13_14895.
  (R)-Mevalonate <=> (R)-5-Phosphomevalonate. ATP + (R)-Mevalonate <=> ADP + (R)-5-Phosphomevalonate (R02245, EC 2.7.1.36). Catalysed by mevalonate kinase: Q5W13_06110.
  Isopentenyl diphosphate <=> Dimethylallyl diphosphate (R01123, EC 5.3.3.2). Catalysed by isopentenyl-diphosphate Delta-isomerase: idi (Q5W13_02900).
  5-Oxopentanoate <=> Glutarate. 5-Oxopentanoate + NAD+ + H2O <=> Glutarate + NADH + H+ (R02401, EC 1.2.1.20). Catalysed by succinate-semialdehyde dehydrogenase / glutarate-semialdehyde dehydrogenase: Q5W13_15615, Q5W13_21140.
  Glutaryl-CoA <=> Crotonoyl-CoA. Glutaryl-CoA + Electron-transferring flavoprotein <=> Crotonoyl-CoA + Reduced electron-transferring flavoprotein + CO2 (R02488, EC 1.3.8.6). Catalysed by glutaryl-CoA dehydrogenase: Q5W13_10905.
  Chorismate <=> Isochorismate (R01717, EC 5.4.4.2). Catalysed by isochorismate synthase: Q5W13_18840.
  2-Succinylbenzoate <=> 2-Succinylbenzoyl-CoA. ATP + 2-Succinylbenzoate + CoA <=> AMP + Diphosphate + 2-Succinylbenzoyl-CoA (R04030, EC 6.2.1.26). Catalysed by o-succinylbenzoate---CoA ligase: Q5W13_18900.
  1,4-Dihydroxy-2-naphthoyl-CoA <=> 1,4-Dihydroxy-2-naphthoate. 1,4-Dihydroxy-2-naphthoyl-CoA + H2O <=> 1,4-Dihydroxy-2-naphthoate + CoA (R07262, EC 3.1.2.28). Catalysed by 1,4-dihydroxy-2-naphthoyl-CoA hydrolase: Q5W13_18835.
  L-Lysine <=> D-Lysine (R00460, EC 5.1.1.10). Catalysed by amino-acid racemase: Q5W13_21320.
  1-(5-Phospho-D-ribosyl)-ATP <=> Phosphoribosyl-AMP. 1-(5-Phospho-D-ribosyl)-ATP + H2O <=> Phosphoribosyl-AMP + Diphosphate (R04035, EC 3.6.1.31). Catalysed by phosphoribosyl-AMP cyclohydrolase / phosphoribosyl-ATP pyrophosphohydrolase: hisIE (Q5W13_21315).
  Phosphoribosyl-AMP <=> 5-(5-Phospho-D-ribosylaminoformimino)-1-(5-phosphoribosyl)-imidazole-4-carboxamide. Phosphoribosyl-AMP + H2O <=> 5-(5-Phospho-D-ribosylaminoformimino)-1-(5-phosphoribosyl)-imidazole-4-carboxamide (R04037, EC 3.5.4.19). Catalysed by phosphoribosyl-AMP cyclohydrolase / phosphoribosyl-ATP pyrophosphohydrolase: hisIE.
  5-(5-Phospho-D-ribosylaminoformimino)-1-(5-phosphoribosyl)-imidazole-4-carboxamide <=> N-(5'-Phospho-D-1'-ribulosylformimino)-5-amino-1-(5''-phospho-D-ribosyl)-4-imidazolecarboxamide (R04640, EC 5.3.1.16). Catalysed by phosphoribosylformimino-5-aminoimidazole carboxamide ribotide isomerase: hisA (Q5W13_21330).
  N-(5'-Phospho-D-1'-ribulosylformimino)-5-amino-1-(5''-phospho-D-ribosyl)-4-imidazolecarboxamide <=> D-erythro-1-(Imidazol-4-yl)glycerol 3-phosphate. N-(5'-Phospho-D-1'-ribulosylformimino)-5-amino-1-(5''-phospho-D-ribosyl)-4-imidazolecarboxamide + L-Glutamine <=> D-erythro-1-(Imidazol-4-yl)glycerol 3-phosphate + 1-(5'-Phosphoribosyl)-5-amino-4-imidazolecarboxamide + L-Glutamate (R04558, EC 4.3.2.10). Catalysed by imidazole glycerol-phosphate synthase subunit HisF: hisF (Q5W13_21325).
  3-(Imidazol-4-yl)-2-oxopropyl phosphate <=> L-Histidinol phosphate. L-Histidinol phosphate + 2-Oxoglutarate <=> 3-(Imidazol-4-yl)-2-oxopropyl phosphate + L-Glutamate (R03243, EC 2.6.1.9). Catalysed by histidinol-phosphate aminotransferase: Q5W13_14340, hisC (Q5W13_21345).
  L-Serine <=> Hydroxypyruvate. L-Serine + Glyoxylate <=> Hydroxypyruvate + Glycine (R00588, EC 2.6.1.45). Catalysed by alanine-glyoxylate transaminase / serine-glyoxylate transaminase / serine-pyruvate transaminase: Q5W13_15940.
  Hydroxypyruvate <=> D-Glycerate. D-Glycerate + NAD+ <=> Hydroxypyruvate + NADH + H+ (R01388, EC 1.1.1.26, 1.1.1.81). Catalysed by glyoxylate reductase: Q5W13_21025; glyoxylate/hydroxypyruvate reductase: Q5W13_21070.
  D-Glycerate <=> 2-Phospho-D-glycerate. D-Glycerate + ATP <=> 2-Phospho-D-glycerate + ADP (R08572, EC 2.7.1.165). Catalysed by glycerate 2-kinase: Q5W13_11195.
  Glyoxylate + L-Glutamate <=> 2-Oxoglutarate + Glycine. Glycine + 2-Oxoglutarate <=> Glyoxylate + L-Glutamate (R00372, EC 2.6.1.44). Catalysed by alanine-glyoxylate transaminase / serine-glyoxylate transaminase / serine-pyruvate transaminase: Q5W13_15940.
  Glyoxylate <=> Glycine. L-Alanine + Glyoxylate <=> Pyruvate + Glycine (R00369, EC 2.6.1.44). Catalysed by alanine-glyoxylate transaminase / serine-glyoxylate transaminase / serine-pyruvate transaminase: Q5W13_15940.
  Hydroxypyruvate <=> D-Glycerate. D-Glycerate + NADP+ <=> Hydroxypyruvate + NADPH + H+ (R01392, EC 1.1.1.79, 1.1.1.81). Catalysed by glyoxylate/hydroxypyruvate reductase: Q5W13_21070.
  L-Proline <=> L-Prolyl-[pcp]. L-Proline + Peptidyl-carrier protein + ATP <=> L-Prolyl-[pcp] + AMP + Diphosphate (R06746, EC 6.2.1.53). Catalysed by L-proline---[L-prolyl-carrier protein] ligase: Q5W13_23385.
  Uridine <=> alpha-D-Ribose 1-phosphate. Uridine + Orthophosphate <=> Uracil + alpha-D-Ribose 1-phosphate (R01876, EC 2.4.2.3). Catalysed by uridine phosphorylase: Q5W13_19730.
  2,5-Diamino-6-(5-phospho-D-ribosylamino)pyrimidin-4(3H)-one <=> 5-Amino-6-(5'-phosphoribosylamino)uracil. 2,5-Diamino-6-(5-phospho-D-ribosylamino)pyrimidin-4(3H)-one + H2O <=> 5-Amino-6-(5'-phosphoribosylamino)uracil + Ammonia (R03459, EC 3.5.4.26). Catalysed by diaminohydroxyphosphoribosylaminopyrimidine deaminase / 5-amino-6-(5-phosphoribosylamino)uracil reductase: ribD (Q5W13_17270).
  5-Amino-6-(5'-phosphoribosylamino)uracil <=> 5-Amino-6-(5'-phospho-D-ribitylamino)uracil. 5-Amino-6-(5'-phospho-D-ribitylamino)uracil + NADP+ <=> 5-Amino-6-(5'-phosphoribosylamino)uracil + NADPH + H+ (R03458, EC 1.1.1.193). Catalysed by diaminohydroxyphosphoribosylaminopyrimidine deaminase / 5-amino-6-(5-phosphoribosylamino)uracil reductase: ribD.
  6,7-Dimethyl-8-(D-ribityl)lumazine <=> Riboflavin. 2 6,7-Dimethyl-8-(D-ribityl)lumazine <=> Riboflavin + 5-Amino-6-(1-D-ribitylamino)uracil (R00066, EC 2.5.1.9). Catalysed by riboflavin synthase: Q5W13_07930.
  Riboflavin <=> FMN. ATP + Riboflavin <=> ADP + FMN (R00549, EC 2.7.1.26). Catalysed by riboflavin kinase / FMN adenylyltransferase: Q5W13_06480.
  FMN <=> FAD. ATP + FMN <=> Diphosphate + FAD (R00161, EC 2.7.7.2). Catalysed by riboflavin kinase / FMN adenylyltransferase: Q5W13_06480.
  L-Tyrosine <=> Iminoglycine. L-Tyrosine + S-Adenosyl-L-methionine + Reduced acceptor <=> Iminoglycine + 4-Cresol + 5'-Deoxyadenosine + L-Methionine + Acceptor (R10246, EC 4.1.99.19). Catalysed by 2-iminoacetate synthase: thiH (Q5W13_24210).
  1-Deoxy-D-xylulose 5-phosphate + Iminoglycine + Thiocarboxy-[sulfur-carrier protein] <=> 2-[(2R,5Z)-2-Carboxy-4-methylthiazol-5(2H)-ylidene]ethyl phosphate. 1-Deoxy-D-xylulose 5-phosphate + Iminoglycine + Thiocarboxy-[sulfur-carrier protein] <=> 2-[(2R,5Z)-2-Carboxy-4-methylthiazol-5(2H)-ylidene]ethyl phosphate + Sulfur-carrier protein + 2 H2O (R10247, EC 2.8.1.10). Catalysed by thiazole synthase: Q5W13_24215.
  4-Amino-2-methyl-5-(phosphooxymethyl)pyrimidine <=> 4-Amino-5-hydroxymethyl-2-methylpyrimidine diphosphate. ATP + 4-Amino-2-methyl-5-(phosphooxymethyl)pyrimidine <=> ADP + 4-Amino-5-hydroxymethyl-2-methylpyrimidine diphosphate (R04509, EC 2.7.4.7). Catalysed by hydroxymethylpyrimidine/phosphomethylpyrimidine kinase: thiD (Q5W13_24345).
  Thiamin monophosphate <=> Thiamin diphosphate. ATP + Thiamin monophosphate <=> ADP + Thiamin diphosphate (R00617, EC 2.7.4.16). Catalysed by thiamine-monophosphate kinase: thiL (Q5W13_09055).
  1,4-Dihydroxy-2-naphthoate + all-trans-Polyprenyl diphosphate <=> Demethylmenaquinol. all-trans-Polyprenyl diphosphate + 1,4-Dihydroxy-2-naphthoate <=> Demethylmenaquinol + Diphosphate + CO2 (R10757, EC 2.5.1.74). Catalysed by 1,4-dihydroxy-2-naphthoate polyprenyltransferase: menA (Q5W13_18865).
  beta-D-Glucuronoside <=> D-Glucuronate. H2O + beta-D-Glucuronoside <=> D-Glucuronate + Alcohol (R01478, EC 3.2.1.31). Catalysed by beta-glucuronidase: Q5W13_13130.
  D-Xylulose <=> D-Xylulose 5-phosphate. ATP + D-Xylulose <=> ADP + D-Xylulose 5-phosphate (R01639, EC 2.7.1.17). Catalysed by xylulokinase: Q5W13_16125.
  N-Succinyl-2-L-amino-6-oxoheptanedioate <=> N-Succinyl-LL-2,6-diaminoheptanedioate. N-Succinyl-LL-2,6-diaminoheptanedioate + 2-Oxoglutarate <=> N-Succinyl-2-L-amino-6-oxoheptanedioate + L-Glutamate (R04475, EC 2.6.1.17). Catalysed by acetylornithine/N-succinyldiaminopimelate aminotransferase: Q5W13_06025.
  L-Homoserine <=> O-Phospho-L-homoserine. ATP + L-Homoserine <=> ADP + O-Phospho-L-homoserine (R01771, EC 2.7.1.39). Catalysed by homoserine kinase type II: Q5W13_19980.
  L-Cystathionine <=> L-Homocysteine. L-Cystathionine + H2O <=> L-Homocysteine + Ammonia + Pyruvate (R01286, EC 4.4.1.13). Catalysed by cysteine-S-conjugate beta-lyase: Q5W13_07135.
  L-Homocysteine <=> L-Methionine. 5-Methyltetrahydrofolate + L-Homocysteine <=> Tetrahydrofolate + L-Methionine (R00946, EC 2.1.1.13). Catalysed by 5-methyltetrahydrofolate--homocysteine methyltransferase: Q5W13_04090.
  Cob(II)yrinate a,c diamide <=> Adenosyl cobyrinate a,c diamide. 2 ATP + 2 Cob(II)yrinate a,c diamide + [Reduced NADPH---hemoprotein reductase] <=> 2 Triphosphate + 2 Adenosyl cobyrinate a,c diamide + [Oxidized NADPH---hemoprotein reductase] (R12184, EC 2.5.1.17). Catalysed by cob(I)alamin adenosyltransferase: Q5W13_14770.
  trans-Cinnamate <=> cis-3-(3-Carboxyethenyl)-3,5-cyclohexadiene-1,2-diol. trans-Cinnamate + Oxygen + NADH + H+ <=> cis-3-(3-Carboxyethenyl)-3,5-cyclohexadiene-1,2-diol + NAD+ (R06783, EC 1.14.12.19). Catalysed by 3-phenylpropionate/trans-cinnamate dioxygenase ferredoxin reductase component: Q5W13_17835.
  (GlcA)2 (GlcN)1 (GlcNAc)1 (LIdoA)1 (S)4 <=> (GlcA)2 (GlcN)1 (GlcNAc)1 (LIdoA)1 (S)3. G13034 + H2O <=> G13035 + Sulfate (R07812, EC 3.1.6.13). Catalysed by iduronate 2-sulfatase: Q5W13_13495.
  (GlcA)2 (GlcN)1 (GlcNAc)1 (S)3 <=> (GlcA)2 (GlcN)1 (GlcNAc)1 (S)2. G13036 + H2O <=> G13037 + Sulfate (R07814, EC 3.10.1.1). Catalysed by N-sulfoglucosamine sulfohydrolase: Q5W13_10935, Q5W13_11115.
  (GlcA)2 (GlcNAc)1 (S)1 <=> (GlcA)1 (GlcNAc)1 (S)1. G13040 + H2O <=> G09660 + D-Glucuronate (R07818, EC 3.2.1.31). Catalysed by beta-glucuronidase: Q5W13_13130.
  Phenylacetic acid <=> Phenylacetyl-CoA. ATP + Phenylacetic acid + CoA <=> AMP + Diphosphate + Phenylacetyl-CoA (R02539, EC 6.2.1.30). Catalysed by phenylacetate-CoA ligase: Q5W13_10200.
  (3S)-3-Hydroxyadipyl-CoA <=> 3-Oxoadipyl-CoA. (3S)-3-Hydroxyadipyl-CoA + NAD+ <=> 3-Oxoadipyl-CoA + NADH + H+ (R06941, EC 1.1.1.157). Catalysed by 3-hydroxybutyryl-CoA dehydrogenase: Q5W13_17410.
  3-Oxoadipyl-CoA <=> Succinyl-CoA. Succinyl-CoA + Acetyl-CoA <=> CoA + 3-Oxoadipyl-CoA (R00829, EC 2.3.1.16). Catalysed by acetyl-CoA acyltransferase: Q5W13_16705.
  Coproporphyrin III <=> Fe-coproporphyrin III. Fe-coproporphyrin III + 2 H+ <=> Coproporphyrin III + Fe2+ (R11329, EC 4.99.1.9). Catalysed by protoporphyrin/coproporphyrin ferrochelatase: hemH.
  L-Kynurenine <=> 3-Hydroxy-L-kynurenine. L-Kynurenine + Oxygen + NADPH + H+ <=> 3-Hydroxy-L-kynurenine + NADP+ + H2O (R01960, EC 1.14.13.9). Catalysed by kynurenine 3-monooxygenase: Q5W13_03390.
  3-Hydroxy-L-kynurenine <=> 3-Hydroxyanthranilate. 3-Hydroxy-L-kynurenine + H2O <=> 3-Hydroxyanthranilate + L-Alanine (R02668, EC 3.7.1.3). Catalysed by kynureninase: kynU (Q5W13_03430).
  Nicotinate D-ribonucleotide <=> Deamino-NAD+. ATP + Nicotinate D-ribonucleotide <=> Diphosphate + Deamino-NAD+ (R03005, EC 2.7.7.18). Catalysed by nicotinate-nucleotide adenylyltransferase: nadD (Q5W13_09490).
  Deamino-NAD+ <=> NAD+. ATP + Deamino-NAD+ + Ammonia <=> AMP + Diphosphate + NAD+ (R00189, EC 6.3.1.5). Catalysed by NAD+ synthase: nadE (Q5W13_03970).
  (2S,3R)-3-Hydroxybutane-1,2,3-tricarboxylate <=> Succinate. (2S,3R)-3-Hydroxybutane-1,2,3-tricarboxylate <=> Pyruvate + Succinate (R00409, EC 4.1.3.30). Catalysed by isocitrate/methylisocitrate lyase: Q5W13_15930.
  L-Leucine <=> 4-Methyl-2-oxopentanoate. L-Leucine + 2-Oxoglutarate <=> 4-Methyl-2-oxopentanoate + L-Glutamate (R01090, EC 2.6.1.42). Catalysed by branched-chain amino acid aminotransferase: Q5W13_14075, Q5W13_18560.
  4-Methyl-2-oxopentanoate + Thiamin diphosphate <=> 3-Methyl-1-hydroxybutyl-ThPP + CO2 (R07601, EC 1.2.4.4). Catalysed by 2-oxoisovalerate dehydrogenase E1 component: Q5W13_19750.
  3-Methyl-1-hydroxybutyl-ThPP + Enzyme N6-(lipoyl)lysine <=> [Dihydrolipoyllysine-residue (2-methylpropanoyl)transferase] S-(3-methylbutanoyl)dihydrolipoyllysine + Thiamin diphosphate (R07602, EC 1.2.4.4). Catalysed by 2-oxoisovalerate dehydrogenase E1 component: Q5W13_19750.
  Enzyme N6-(dihydrolipoyl)lysine <=> Enzyme N6-(lipoyl)lysine. Enzyme N6-(dihydrolipoyl)lysine + NAD+ <=> Enzyme N6-(lipoyl)lysine + NADH + H+ (R07618, EC 1.8.1.4). Catalysed by dihydrolipoyl dehydrogenase: lpdA.
  3-Methylcrotonyl-CoA <=> 3-Methylglutaconyl-CoA. ATP + 3-Methylcrotonyl-CoA + HCO3- <=> ADP + Orthophosphate + 3-Methylglutaconyl-CoA (R04138, EC 6.4.1.4). Catalysed by 3-methylcrotonyl-CoA carboxylase beta subunit: Q5W13_18905.
  (S)-3-Hydroxy-3-methylglutaryl-CoA <=> Acetoacetate. (S)-3-Hydroxy-3-methylglutaryl-CoA <=> Acetyl-CoA + Acetoacetate (R01360, EC 4.1.3.4). Catalysed by hydroxymethylglutaryl-CoA lyase: Q5W13_14250.
  Oxaloacetate <=> Phosphoenolpyruvate. ATP + Oxaloacetate <=> ADP + Phosphoenolpyruvate + CO2 (R00341, EC 4.1.1.49). Catalysed by phosphoenolpyruvate carboxykinase (ATP): pckA (Q5W13_10660).
  D-Fructose 6-phosphate <=> D-Mannose 6-phosphate. D-Mannose 6-phosphate <=> D-Fructose 6-phosphate (R00772, EC 5.3.1.8). Catalysed by mannose-6-phosphate isomerase: Q5W13_02890, Q5W13_09735.
  Oxaloacetate <=> L-Aspartate. L-Aspartate + 2-Oxoglutarate <=> Oxaloacetate + L-Glutamate (R00355, EC 2.6.1.1). Catalysed by aspartate aminotransferase: Q5W13_03325, Q5W13_03630.
  Coenzyme M 7-mercaptoheptanoylthreonine-phosphate heterodisulfide <=> Coenzyme B + Coenzyme M. Coenzyme M 7-mercaptoheptanoylthreonine-phosphate heterodisulfide + Dihydromethanophenazine <=> Coenzyme B + Coenzyme M + Methanophenazine (R04540, EC 1.8.98.1). Catalysed by heterodisulfide reductase subunit D: Q5W13_23625.
  (6Z,9Z,12Z,15Z,18Z,21Z)-Tetracosahexaenoyl-CoA => (2E,6Z,9Z,12Z,15Z,18Z,21Z)-Tetracosaheptaenoyl-CoA. (6Z,9Z,12Z,15Z,18Z,21Z)-Tetracosahexaenoyl-CoA + Oxygen <=> (2E,6Z,9Z,12Z,15Z,18Z,21Z)-Tetracosaheptaenoyl-CoA + Hydrogen peroxide (R07934, EC 1.3.3.6). Catalysed by acyl-CoA oxidase: Q5W13_11800.
  (6Z,9Z,12Z,15Z,18Z)-Tetracosapentaenoyl-CoA => (2E,6Z,9Z,12Z,15Z,18Z)-Tetracosahexaenoyl-CoA. (6Z,9Z,12Z,15Z,18Z)-Tetracosapentaenoyl-CoA + Oxygen <=> (2E,6Z,9Z,12Z,15Z,18Z)-Tetracosahexaenoyl-CoA + Hydrogen peroxide (R07950, EC 1.3.3.6). Catalysed by acyl-CoA oxidase: Q5W13_11800.
  Anthraniloyl-CoA <=> 2-Methylquinolin-4-ol. Anthraniloyl-CoA + 2 Malonyl-CoA <=> 2-Methylquinolin-4-ol + 3 CO2 + 3 CoA (R12049, EC 2.3.1.-). Catalysed by acyl carrier protein: Q5W13_10275.
  Indoleglycerol phosphate <=> Indole. Indoleglycerol phosphate <=> Indole + D-Glyceraldehyde 3-phosphate (R02340, EC 4.2.1.20). Catalysed by tryptophan synthase alpha chain: trpA; tryptophan synthase beta chain: trpB.
  D-4'-Phosphopantothenate <=> (R)-4'-Phosphopantothenoyl-L-cysteine. CTP + D-4'-Phosphopantothenate + L-Cysteine <=> CMP + Diphosphate + (R)-4'-Phosphopantothenoyl-L-cysteine (R04231, EC 6.3.2.5). Catalysed by phosphopantothenoylcysteine decarboxylase / phosphopantothenate---cysteine ligase: coaBC (Q5W13_17340).
  (R)-4'-Phosphopantothenoyl-L-cysteine <=> Pantetheine 4'-phosphate. (R)-4'-Phosphopantothenoyl-L-cysteine <=> Pantetheine 4'-phosphate + CO2 (R03269, EC 4.1.1.36). Catalysed by phosphopantothenoylcysteine decarboxylase / phosphopantothenate---cysteine ligase: coaBC.
  7,8-Dihydroneopterin 3'-triphosphate <=> 6-Carboxy-5,6,7,8-tetrahydropterin. 7,8-Dihydroneopterin 3'-triphosphate + H2O <=> 6-Carboxy-5,6,7,8-tetrahydropterin + Acetaldehyde + Triphosphate (R09959, EC 4.1.2.50). Catalysed by 6-pyruvoyltetrahydropterin/6-carboxytetrahydropterin synthase: Q5W13_02895, Q5W13_19245.
  2-Dehydro-3-deoxy-D-arabino-heptonate 7-phosphate <=> 3-Dehydroquinate. 2-Dehydro-3-deoxy-D-arabino-heptonate 7-phosphate <=> 3-Dehydroquinate + Orthophosphate (R03083, EC 4.2.3.4). Catalysed by 3-dehydroquinate synthase: Q5W13_02155, aroB (Q5W13_21455).
  3-Dehydroquinate <=> 3-Dehydroshikimate. 3-Dehydroquinate <=> 3-Dehydroshikimate + H2O (R03084, EC 4.2.1.10). Catalysed by 3-dehydroquinate dehydratase II: aroQ (Q5W13_02345).
  Shikimate <=> Shikimate 3-phosphate. ATP + Shikimate <=> ADP + Shikimate 3-phosphate (R02412, EC 2.7.1.71). Catalysed by shikimate kinase: Q5W13_15155.
  Acetate <=> Acetyl-CoA. ATP + Acetate + CoA <=> AMP + Diphosphate + Acetyl-CoA (R00235, EC 6.2.1.1). Catalysed by acetyl-CoA synthetase: acs (Q5W13_23835).
  L-Gulonate <=> L-Gulono-1,4-lactone. L-Gulono-1,4-lactone + H2O <=> L-Gulonate (R02933, EC 3.1.1.17). Catalysed by gluconolactonase: Q5W13_10945, Q5W13_14640.
  10-Formyltetrahydrofolate <=> 5,10-Methenyltetrahydrofolate. 5,10-Methenyltetrahydrofolate + H2O <=> 10-Formyltetrahydrofolate + H+ (R01655, EC 3.5.4.9). Catalysed by methylenetetrahydrofolate dehydrogenase (NADP+) / methenyltetrahydrofolate cyclohydrolase: folD (Q5W13_12735).
  5,10-Methenyltetrahydrofolate <=> 5,10-Methylenetetrahydrofolate. 5,10-Methylenetetrahydrofolate + NADP+ <=> 5,10-Methenyltetrahydrofolate + NADPH (R01220, EC 1.5.1.5). Catalysed by methylenetetrahydrofolate dehydrogenase (NADP+) / methenyltetrahydrofolate cyclohydrolase: folD.
  2-Oxo-3-hydroxy-4-phosphobutanoate <=> O-Phospho-4-hydroxy-L-threonine. O-Phospho-4-hydroxy-L-threonine + 2-Oxoglutarate <=> 2-Oxo-3-hydroxy-4-phosphobutanoate + L-Glutamate (R05085, EC 2.6.1.52). Catalysed by phosphoserine aminotransferase: serC.
  3-Amino-2-oxopropyl phosphate <=> Pyridoxine phosphate. 3-Amino-2-oxopropyl phosphate + 1-Deoxy-D-xylulose 5-phosphate <=> Pyridoxine phosphate + Orthophosphate + 2 H2O (R05838, EC 2.6.99.2). Catalysed by pyridoxine 5-phosphate synthase: Q5W13_12140.
  Pyridoxine phosphate <=> Pyridoxal phosphate. Pyridoxine phosphate + Oxygen <=> Hydrogen peroxide + Pyridoxal phosphate (R00278, EC 1.4.3.5). Catalysed by pyridoxamine 5'-phosphate oxidase: pdxH (Q5W13_02195), Q5W13_02580.
  D-Galactonate <=> 2-Dehydro-3-deoxy-D-galactonate. D-Galactonate <=> 2-Dehydro-3-deoxy-D-galactonate + H2O (R03033, EC 4.2.1.6). Catalysed by galactonate dehydratase: dgoD (Q5W13_02660), Q5W13_16200, Q5W13_18020.
  D-Glyceraldehyde 3-phosphate <=> 3-Phospho-D-glycerate. D-Glyceraldehyde 3-phosphate + NADP+ + H2O <=> 3-Phospho-D-glycerate + NADPH + H+ (R01058, EC 1.2.1.9). Catalysed by glyceraldehyde-3-phosphate dehydrogenase (NADP+): Q5W13_22070.
  IMP <=> Inosine. IMP + H2O <=> Inosine + Orthophosphate (R01126, EC 3.1.3.5). Catalysed by 5'-nucleotidase: Q5W13_17305; 5'/3'-nucleotidase: surE.
  AMP <=> Adenosine. AMP + H2O <=> Adenosine + Orthophosphate (R00183, EC 3.1.3.5). Catalysed by 5'-nucleotidase: Q5W13_17305; 5'/3'-nucleotidase: surE.
  Inosine <=> Hypoxanthine. Inosine + Orthophosphate <=> Hypoxanthine + alpha-D-Ribose 1-phosphate (R01863, EC 2.4.2.1). Catalysed by purine-nucleoside phosphorylase: Q5W13_05885.
  Thiamin monophosphate <=> Thiamine. Thiamin monophosphate + H2O <=> Thiamine + Orthophosphate (R02135, EC 3.1.3.1, 3.1.3.100). Catalysed by alkaline phosphatase: Q5W13_06320; ribosome biogenesis GTPase / thiamine phosphate phosphatase: rsgA (Q5W13_04025).
  Carbamoyl phosphate <=> N-Carbamoyl-L-aspartate. Carbamoyl phosphate + L-Aspartate <=> Orthophosphate + N-Carbamoyl-L-aspartate (R01397, EC 2.1.3.2). Catalysed by aspartate carbamoyltransferase catalytic subunit: Q5W13_02215.
  N-Carbamoyl-L-aspartate <=> (S)-Dihydroorotate. (S)-Dihydroorotate + H2O <=> N-Carbamoyl-L-aspartate (R01993, EC 3.5.2.3). Catalysed by dihydroorotase: Q5W13_10695.
  Orotate + 5-Phospho-alpha-D-ribose 1-diphosphate <=> Orotidine 5'-phosphate. Orotidine 5'-phosphate + Diphosphate <=> Orotate + 5-Phospho-alpha-D-ribose 1-diphosphate (R01870, EC 2.4.2.10). Catalysed by orotate phosphoribosyltransferase: pyrE (Q5W13_03255).
  L-Histidine <=> Urocanate. L-Histidine <=> Urocanate + Ammonia (R01168, EC 4.3.1.3). Catalysed by histidine ammonia-lyase: Q5W13_10360.
  ADP-glucose <=> Amylose. ADP-glucose + Amylose <=> ADP + Amylose (R02421, EC 2.4.1.21). Catalysed by starch synthase: Q5W13_06905, Q5W13_12570.
  Amylose <=> Starch (R02110, EC 2.4.1.18). Catalysed by 1,4-alpha-glucan branching enzyme: Q5W13_00440.
  L-Threonine <=> 2-Oxobutanoate. L-Threonine <=> 2-Oxobutanoate + Ammonia (R00996, EC 4.3.1.19). Catalysed by threonine dehydratase: Q5W13_12705.
  (Gal)1 (GlcNAc)2 (S)1 <=> (Gal)1 (GlcNAc)1 (S)1. G13074 + H2O <=> G01391 + N-Acetyl-D-glucosamine (R07809, EC 3.2.1.52). Catalysed by hexosaminidase: Q5W13_14585.
  (Gal)1 (GlcNAc)2 (S)2 <=> (Gal)1 (GlcNAc)1 (S)1. G13073 + H2O <=> G01391 + N-Acetyl-D-glucosamine 6-sulfate (R07810, EC 3.2.1.52). Catalysed by hexosaminidase: Q5W13_14585.
  S-Adenosyl-L-homocysteine <=> S-Ribosyl-L-homocysteine. S-Adenosyl-L-homocysteine + H2O <=> S-Ribosyl-L-homocysteine + Adenine (R00194, EC 3.2.2.9). Catalysed by adenosylhomocysteine nucleosidase: Q5W13_20265.
  7,8-Dihydroneopterin 3'-triphosphate <=> 6-Pyruvoyltetrahydropterin. 7,8-Dihydroneopterin 3'-triphosphate <=> 6-Pyruvoyltetrahydropterin + Triphosphate (R04286, EC 4.2.3.12). Catalysed by 6-pyruvoyltetrahydropterin/6-carboxytetrahydropterin synthase: Q5W13_02895, Q5W13_19245.
  L-Serine <=> O-Acetyl-L-serine. L-Serine + Acetyl-CoA <=> O-Acetyl-L-serine + CoA (R00586, EC 2.3.1.30). Catalysed by serine O-acetyltransferase: Q5W13_09875, epsC (Q5W13_21155).
  D-Fructose 6-phosphate <=> D-Glucosamine 6-phosphate. L-Glutamine + D-Fructose 6-phosphate <=> L-Glutamate + D-Glucosamine 6-phosphate (R00768, EC 2.6.1.16). Catalysed by glutamine---fructose-6-phosphate transaminase (isomerizing): glmS (Q5W13_06895).
  UDP-N-acetyl-3-(1-carboxyvinyl)-D-glucosamine <=> UDP-N-acetylmuramate. UDP-N-acetylmuramate + NAD+ <=> UDP-N-acetyl-3-(1-carboxyvinyl)-D-glucosamine + NADH + H+ (R03191, EC 1.3.1.98). Catalysed by UDP-N-acetylmuramate dehydrogenase: murB (Q5W13_03330).
  UDP-N-acetyl-3-(1-carboxyvinyl)-D-glucosamine <=> UDP-N-acetylmuramate. UDP-N-acetylmuramate + NADP+ <=> UDP-N-acetyl-3-(1-carboxyvinyl)-D-glucosamine + NADPH + H+ (R03192, EC 1.3.1.98). Catalysed by UDP-N-acetylmuramate dehydrogenase: murB.
  2,4-Bis(acetamido)-2,4,6-trideoxy-beta-L-altropyranose <=> Pseudaminic acid. 2,4-Bis(acetamido)-2,4,6-trideoxy-beta-L-altropyranose + Phosphoenolpyruvate + H2O <=> Pseudaminic acid + Orthophosphate (R09841, EC 2.5.1.97). Catalysed by pseudaminic acid synthase: pseI (Q5W13_08655).
  N-Acetylornithine <=> L-Ornithine. N-Acetylornithine + H2O <=> Acetate + L-Ornithine (R00669, EC 3.5.1.16). Catalysed by acetylornithine deacetylase: Q5W13_06050.
  L-Tyrosine <=> 3-(4-Hydroxyphenyl)pyruvate. L-Tyrosine + 2-Oxoglutarate <=> 3-(4-Hydroxyphenyl)pyruvate + L-Glutamate (R00734, EC 2.6.1.1, 2.6.1.9). Catalysed by aspartate aminotransferase: Q5W13_03325, Q5W13_03630; histidinol-phosphate aminotransferase: Q5W13_14340, hisC.
  4-Fumarylacetoacetate <=> Acetoacetate + Fumarate. Acetoacetate + Fumarate <=> 4-Fumarylacetoacetate + H2O (R01364, EC 3.7.1.2). Catalysed by fumarylacetoacetase: fahA (Q5W13_17470).
  Propanoyl-CoA <=> Propenoyl-CoA. Propanoyl-CoA + Oxygen <=> Propenoyl-CoA + Hydrogen peroxide (R12356, EC 1.3.3.6). Catalysed by acyl-CoA oxidase: Q5W13_11800.
  O-Phospho-L-homoserine <=> L-Threonine. O-Phospho-L-homoserine + H2O <=> L-Threonine + Orthophosphate (R01466, EC 4.2.3.1). Catalysed by threonine synthase: thrC (Q5W13_02045), Q5W13_07980, Q5W13_07985.
  Pantothenate <=> D-4'-Phosphopantothenate. ATP + Pantothenate <=> ADP + D-4'-Phosphopantothenate (R03018, EC 2.7.1.33). Catalysed by type III pantothenate kinase: Q5W13_05855.
  3-Dehydrosphinganine <=> Sphinganine. Sphinganine + NADP+ <=> 3-Dehydrosphinganine + NADPH + H+ (R02978, EC 1.1.1.102). Catalysed by 3-dehydrosphinganine reductase: Q5W13_17525.
  L-Ribulose 5-phosphate <=> D-Xylulose 5-phosphate (R05850, EC 5.1.3.4). Catalysed by L-ribulose-5-phosphate 4-epimerase: Q5W13_09925.
